A KEGG organism pathway
Organism: Lactobacillus delbrueckii subsp. bulgaricus ATCC BAA-365 (Prokaryotes > Bacteria > Bacilli > Lactobacillus)
Projected from a reference pathway through KEGG orthologs, so not all of it need apply to this organism.

[Reaction sequence 1]
Step 1: Acetyl-CoA <=> Acetyl phosphate. Acetyl-CoA + Orthophosphate <=> CoA + Acetyl phosphate (R00230, EC 2.3.1.8). Catalysed by phosphate acetyltransferase: LBUL_0574.
Step 2: Acetyl phosphate <=> Acetate. ATP + Acetate <=> ADP + Acetyl phosphate (R00315, EC 2.7.2.1). Catalysed by acetate kinase: LBUL_0618.

[Further reactions]
Phosphoenolpyruvate => Oxaloacetate. Orthophosphate + Oxaloacetate <=> H2O + Phosphoenolpyruvate + CO2 (R00345, EC 4.1.1.31). Catalysed by phosphoenolpyruvate carboxylase: LBUL_0443.
Phosphoenolpyruvate => Pyruvate. ATP + Pyruvate <=> ADP + Phosphoenolpyruvate (R00200, EC 2.7.1.40). Catalysed by pyruvate kinase: LBUL_0762.
Pyruvate => Acetyl phosphate. Pyruvate + Orthophosphate + Oxygen <=> Acetyl phosphate + Hydrogen peroxide + CO2 (R00207, EC 1.2.3.3). Catalysed by pyruvate oxidase: LBUL_2034.
Acetyl phosphate => Acetate. Acetyl phosphate + H2O <=> Acetate + Orthophosphate (R00317, EC 3.6.1.7). Catalysed by acylphosphatase: LBUL_1386.
Acetyl-CoA => Acetoacetyl-CoA. 2 Acetyl-CoA <=> CoA + Acetoacetyl-CoA (R00238, EC 2.3.1.9). Catalysed by acetyl-CoA C-acetyltransferase: LBUL_0804.
Acetyl-CoA => Malonyl-CoA. ATP + Acetyl-CoA + HCO3- <=> ADP + Orthophosphate + Malonyl-CoA (R00742, EC 6.4.1.2). Catalysed by acetyl-CoA carboxylase, biotin carboxylase subunit: LBUL_0825; acetyl-CoA carboxylase carboxyl transferase subunit alpha: LBUL_0827; acetyl-CoA carboxylase carboxyl transferase subunit beta: LBUL_0826; acetyl-CoA carboxylase biotin carboxyl carrier protein: LBUL_0823.
(R)-Lactate <=> Pyruvate. (R)-Lactate + NAD+ <=> Pyruvate + NADH + H+ (R00704, EC 1.1.1.28). Catalysed by D-lactate dehydrogenase: LBUL_0084, LBUL_0917.
Phosphoenolpyruvate => Pyruvate. Nucleoside triphosphate + Pyruvate <=> NDP + Phosphoenolpyruvate (R02320, EC 2.7.1.40). Catalysed by pyruvate kinase: LBUL_0762.
(S)-Malate <=> Fumarate. (S)-Malate <=> Fumarate + H2O (R01082, EC 4.2.1.2). Catalysed by fumarate hydratase, class II: LBUL_1930.
(S)-Lactate <=> Pyruvate. (S)-Lactate + NAD+ <=> Pyruvate + NADH + H+ (R00703, EC 1.1.1.27). Catalysed by L-lactate dehydrogenase: LBUL_0077, LBUL_0100.

This pathway is Pyruvate metabolism - Lactobacillus delbrueckii subsp. bulgaricus ATCC BAA-365.
KEGG pathway lbu00620
Class: Metabolism > Carbohydrate metabolism

[Modules complete in this genome]
Phosphate acetyltransferase-acetate kinase pathway, acetyl-CoA => acetate (M00579)
